Glyoxylate and dicarboxylate metabolism in Salmonella enterica subsp enterica serovar Enteritidis str 635290 58
Subsystem of AGORA2 Salmonella enterica subsp enterica serovar Enteritidis str 635290 58, a genome-scale metabolic model of Salmonella enterica subsp enterica serovar Enteritidis str 635290 58, version 2.01. It holds 11 reactions and 21 genes.

- Formamide + Water → Formate + Ammonium in the cytosol. formamidase (EC 3.5.1.49), no gene assigned.
- Formate + Nicotinamide adenine dinucleotide → Carbon dioxide + Nicotinamide adenine dinucleotide - reduced in the cytosol. Formate Dehydrogenase (EC 1.2.1.2), encoded by SEEE9058_RS38085 or SEEE9058_RS0123550 or SEEE9058_RS38090 or (SEEE9058_RS32765 or SEEE9058_RS32760) or SEEE9058_RS32775 or SEEE9058_RS32770 or SEEE9058_RS32755. Rhea 15988; KEGG R00519; MetaNetX MNXR99475.
- Coenzyme A + proton + L-malate ⇌ Acetyl-CoA + glyoxylate + Water in the cytosol. Glyoxylate synthase, reversible (EC 2.3.3.9), encoded by 887067.3.1753_44.peg. MetaNetX MNXR3388.
- 2 glyoxylate + proton → 2-Hydroxy-3-oxopropanoate + Carbon dioxide in the cytosol. glyoxalate carboligase (EC 4.1.1.47), encoded by SEEE9058_RS44930. MetaNetX MNXR2736.
- 3-hydroxypyruvate ⇌ 2-Hydroxy-3-oxopropanoate in the cytosol. hydroxypyruvate isomerase (EC 5.3.1.22), encoded by SEEE9058_RS34905 or SEEE9058_RS44935. MetaNetX MNXR3014.
- 2-Hydroxy-3-oxopropanoate + proton + Nicotinamide adenine dinucleotide - reduced → D-glycerate + Nicotinamide adenine dinucleotide in the cytosol. tartronate semialdehyde reductase irreversible, encoded by SEEE9058_RS44940 or SEEE9058_RS28260.
- 2-Hydroxy-3-oxopropanoate + proton + Nicotinamide adenine dinucleotide phosphate - reduced ⇌ D-glycerate + Nicotinamide adenine dinucleotide phosphate in the cytosol. tartronate semialdehyde reductase, NADP (EC 1.1.1.60), encoded by SEEE9058_RS28260 or SEEE9058_RS44940. MetaNetX MNXR6034.
- glyoxylate + Water + Nicotinamide adenine dinucleotide → 2 proton + Nicotinamide adenine dinucleotide - reduced + oxalate(2-) in the cytosol. Glyoxylate Oxidase, encoded by SEEE9058_RS36005. MetaNetX MNXR100304.
- proton + (S)-lactaldehyde + Nicotinamide adenine dinucleotide - reduced ⇌ (S)-propane-1,2-diol + Nicotinamide adenine dinucleotide in the cytosol. lacaldehyde reductase (S-propane-1,2-diol forming) (EC 1.1.1.77), encoded by SEEE9058_RS35220. Rhea 15936; KEGG R02258; MetaNetX MNXR95714.
- 2-phosphonatoglycolate(3-) + Water → glycolate + hydrogenphosphate in the cytosol. Phosphoglycolate Phosphatase (EC 3.1.3.18), encoded by SEEE9058_RS29780. MetaNetX MNXR4193.
- L-tartrate → Water + Oxaloacetate in the cytosol. L(+)-tartrate dehydratase (EC 4.2.1.32), encoded by SEEE9058_RS33265 or (SEEE9058_RS46045 or SEEE9058_RS46830 or SEEE9058_RS33260). MetaNetX MNXR8544.

Genes: SEEE9058_RS38085, SEEE9058_RS0123550, SEEE9058_RS38090, SEEE9058_RS32765, SEEE9058_RS32760, SEEE9058_RS32775, SEEE9058_RS32770, SEEE9058_RS32755, SEEE9058_RS44930, SEEE9058_RS36005, 887067.3.1753_44.peg, SEEE9058_RS34905, SEEE9058_RS44935, SEEE9058_RS35220, SEEE9058_RS29780, SEEE9058_RS33265, SEEE9058_RS46045, SEEE9058_RS46830, SEEE9058_RS33260, SEEE9058_RS44940, SEEE9058_RS28260